modelXML (gzelixir/AlgorithmMarket): Modelling
Organism: an organism or community that the file does not name
3 reactions.

Boundary reactions, cytoplasm, leaves the system: 3-(methylthio)propanoate; 2-oxo-4-methylthiobutanoate; 4-Hydroxy-benzyl alcohol.